One subsystem of AGORA2 Acinetobacter baumannii AB 2007 16 25 01 7, a genome-scale metabolic model of Acinetobacter baumannii AB 2007 16 25 01 7, version 2.01: 18 reactions and 23 genes.

1. 3-deoxy-D-arabino-heptulosonate 7-phosphate synthetase, EC 4.1.2.15
   D-Erythrose 4-phosphate + H2O + Phosphoenolpyruvate → 2-Dehydro-3-deoxy-D-arabino-heptonate 7-phosphate + phosphate  (cytosol)
   Genes: unknown gene and (B749_RS0115080 or B749_RS0118830) and unknown gene

2. 3-dehydroquinate synthase, EC 4.2.3.4
   2-Dehydro-3-deoxy-D-arabino-heptonate 7-phosphate → 3-Dehydroquinate + phosphate  (cytosol)
   Genes: B749_RS0108415

3. 3-dehydroquinate dehydratase, irreversible, EC 4.2.1.10
   3-Dehydroquinate → 3-Dehydroshikimate + H2O  (cytosol)
   Genes: B749_RS0118950 or B749_RS0118275

4. 3-Dehydroshikimate hydro-lyase, EC 4.2.1.118
   3-Dehydroshikimate → Protocatechuate + H2O  (cytosol)
   Genes: B749_RS0118955

5. shikimate dehydrogenase, EC 1.1.1.25
   3-Dehydroshikimate + H+ + NADPH ⇌ NADP+ + Shikimate  (cytosol)
   Genes: B749_RS0116180

6. shikimate kinase, EC 2.7.1.71
   ATP + Shikimate → ADP + H+ + Shikimate 5-phosphate  (cytosol)
   Genes: 1221253.3.1642_1.peg

7. 3-phosphoshikimate 1-carboxyvinyltransferase, EC 2.5.1.19
   Phosphoenolpyruvate + Shikimate 5-phosphate ⇌ 5-O-(1-Carboxyvinyl)-3-phosphoshikimate + phosphate  (cytosol)
   Genes: 1221253.3.489_23_6.peg

8. chorismate synthase, EC 4.2.3.5
   5-O-(1-Carboxyvinyl)-3-phosphoshikimate → chorismate + phosphate  (cytosol)
   Genes: 1221253.3.2972.peg

9. chorismate mutase, EC 5.4.99.5
   chorismate → Prephenate  (cytosol)
   Genes: 1221253.3.490_10_13.peg

10. L-arogenate:2-oxoglutarate aminotransferase, EC 2.6.1.57
   L-Arogenate + Oxaloacetate ⇌ L-aspartate + Prephenate  (cytosol)
   Genes: 1221253.3.1976_20.peg or 1221253.3.2216_21.peg or 1221253.3.2286_21.peg or 1221253.3.2511_21.peg or 1221253.3.3568_21.peg or 1221253.3.445_16.peg or 1221253.3.509_21.peg or 1221253.3.57_21.peg

11. prephenate dehydratase, EC 4.2.1.51
   H+ + Prephenate → CO2 + H2O + keto-phenylpyruvate  (cytosol)
   Genes: 1221253.3.490_10_13.peg

12. Phenylalanine Transaminase, EC 2.6.1.1, 2.6.1.42, 2.6.1.5, 2.6.1.57, 2.6.1.58, 2.6.1.9
   2-Oxoglutarate + L-phenylalanine ⇌ L-glutamate + keto-phenylpyruvate  (cytosol)
   Genes: 1221253.3.1976_20.peg or 1221253.3.2216_21.peg or 1221253.3.2286_21.peg or 1221253.3.2511_21.peg or 1221253.3.3568_21.peg or 1221253.3.445_16.peg or 1221253.3.509_21.peg or 1221253.3.57_21.peg

13. Phenylpyruvate:Oxygen Oxidoreductase (Hydroxylating, Decarboxylating), EC 1.13.11.27
   O2 + keto-phenylpyruvate → 2-Hydroxyphenylacetate + CO2  (cytosol)
   Genes: B749_RS0111595

14. Quinate:pyrroloquinoline-quinone 5-oxidoreductase, EC 1.1.99.25
   Pyrroloquinoline-quinone + Quinate → 3-Dehydroquinate + Reduced pyrroloquinoline-quinone  (cytosol)
   Genes: B749_RS0118965

15. Phenylacetaldehyde:NAD+ Oxidoreductase Phenylalanine Metabolism Styrene Degradation, EC 1.2.1.5
   H2O + NAD+ + phenylacetaldehyde → 2 H+ + NADH + phenylacetate  (cytosol)
   Genes: B749_RS0119100

16. Phenylacetate Coenzyme A Ligase, EC 6.2.1.30
   ATP + CoA + phenylacetate → AMP + phenylacetyl-CoA(4-) + Diphosphate  (cytosol)
   Genes: B749_RS0110605

17. predicted multicomponent oxygenase/reductase subunit for phenylacetic acid degradation, EC 1.14.13.149
   H2O + O2 + phenylacetyl-CoA(4-) → cis-dihydrodiol derivative of phenylacetyl-CoA  (cytosol)

18. Beta-ketoadipyl-CoA thiolase, EC 2.3.1.16
   CoA + cis-dihydrodiol derivative of phenylacetyl-CoA + H2O → Acetyl-CoA + 3-hydroxyadipyl-CoA  (cytosol)

Genes: 1221253.3.490_10_13.peg, 1221253.3.2972.peg, B749_RS0115080, B749_RS0118830, B749_RS0108415, B749_RS0118950, B749_RS0118275, B749_RS0118955, 1221253.3.1976_20.peg, 1221253.3.2216_21.peg, 1221253.3.2286_21.peg, 1221253.3.2511_21.peg, 1221253.3.3568_21.peg, 1221253.3.445_16.peg, 1221253.3.509_21.peg, 1221253.3.57_21.peg, B749_RS0110605, B749_RS0111595, 1221253.3.489_23_6.peg, B749_RS0118965, B749_RS0116180, 1221253.3.1642_1.peg, B749_RS0119100

Subsystem: Phenylalanine metabolism